Pathway: Homologous recombination - Candidatus Hodgkinia cicadicola Dsem
KEGG pathway hci03440
Organism: Candidatus Hodgkinia cicadicola Dsem (Prokaryotes > Bacteria > Alphaproteobacteria > Hodgkinia)
Projected from a reference pathway through KEGG orthologs, so not all of it need apply to this organism.
Only part of this genome's gene assignments is listed here.
Class: Genetic Information Processing > Replication and repair

Genes:
  dnaE (HCDSEM_104): DNA polymerase III subunit alpha [K02337; EC 2.7.7.7]
  dnaQ (HCDSEM_018): DNA polymerase III subunit epsilon [K02342; EC 2.7.7.7]
